One subsystem of Escherichia_coli_K12_SEED_model (yw595/SEED), a genome-scale metabolic model of Escherichia coli K-12: 6 reactions and 7 genes.

1. 3-Dehydro-L-gulonate:NADP+ 2-oxidoreductase, EC 1.1.1.130
   NADP + 3-Dehydro-L-gulonate ⇌ NADPH + H+ + 2,3-Dioxo-L-gulonate  (cytosol)
   Genes: peg.3509

2. 3-Dehydro-L-gulonate:NAD+ 2-oxidoreductase, EC 1.1.1.130
   NAD + 3-Dehydro-L-gulonate ⇌ NADH + H+ + 2,3-Dioxo-L-gulonate  (cytosol)
   Genes: peg.3509

3. L-ascorbate 6-phosphate lactonase, EC 3.1.1.-
   H2O + L-Ascorbate 6-phosphate → 3-keto-L-gulonate-6-phosphate  (cytosol)
   Genes: peg.4102

4. 3-dehydro-L-gulonate-6-phosphate carboxy-lyase, EC 4.1.1.85
   H+ + 3-keto-L-gulonate-6-phosphate → CO2 + L-Xylulose 5-phosphate  (cytosol)
   Genes: peg.4106

5. L-ribulose-5-phosphate 3-epimerase, EC 5.1.3.22
   L-ribulose-5-phosphate ⇌ L-Xylulose 5-phosphate  (cytosol)
   Genes: peg.4107

6. L-ribulose-5-phosphate 4-epimerase, EC 5.1.3.4
   L-ribulose-5-phosphate ⇌ D-Xylulose5-phosphate  (cytosol)
   Genes: (peg.3517) or (peg.4108) or (peg.62)

Genes: peg.4106, peg.3509, peg.4102, peg.3517, peg.4108, peg.62, peg.4107

Subsystem: L-ascorbate utilization (and related gene clusters)